A KEGG organism pathway
Organism: Paenibacillus rhizovicinus (Prokaryotes > Bacteria > Bacilli > Paenibacillus) (part 2 of 2)
Projected from a reference pathway through KEGG orthologs, so not all of it need apply to this organism.

## Further reactions
- Hydroxymethylbilane <=> Uroporphyrinogen III. Hydroxymethylbilane <=> Uroporphyrinogen III + H2O (R03165, EC 4.2.1.75). Catalysed by uroporphyrinogen-III synthase: GZH47_17775; uroporphyrinogen III methyltransferase / synthase: cobA (GZH47_27390).
- Uroporphyrinogen III <=> Precorrin 2. 2 S-Adenosyl-L-methionine + Uroporphyrinogen III <=> 2 S-Adenosyl-L-homocysteine + Precorrin 2 (R03194, EC 2.1.1.107). Catalysed by uroporphyrin-III C-methyltransferase: cobA (GZH47_17780); uroporphyrinogen III methyltransferase / synthase: cobA.
- 3-Phospho-D-glycerate <=> 3-Phosphonooxypyruvate. 3-Phospho-D-glycerate + NAD+ <=> 3-Phosphonooxypyruvate + NADH + H+ (R01513, EC 1.1.1.95). Catalysed by D-3-phosphoglycerate dehydrogenase / 2-oxoglutarate reductase: GZH47_04760.
- Glycerone phosphate <=> Methylglyoxal. Glycerone phosphate <=> Methylglyoxal + Orthophosphate (R01016, EC 4.2.3.3). Catalysed by methylglyoxal synthase: mgsA (GZH47_04415).
- D-Ribose 5-phosphate <=> 5-Phospho-alpha-D-ribose 1-diphosphate. ATP + D-Ribose 5-phosphate <=> AMP + 5-Phospho-alpha-D-ribose 1-diphosphate (R01049, EC 2.7.6.1). Catalysed by ribose-phosphate pyrophosphokinase: GZH47_00805, GZH47_14780.
- L-Serine <=> O-Acetyl-L-serine. L-Serine + Acetyl-CoA <=> O-Acetyl-L-serine + CoA (R00586, EC 2.3.1.30). Catalysed by serine O-acetyltransferase: cysE (GZH47_18755), GZH47_19685.
- Hydrogen sulfide + O-Acetyl-L-serine <=> Acetate + L-Cysteine. O-Acetyl-L-serine + Hydrogen sulfide <=> L-Cysteine + Acetate (R00897, EC 2.5.1.47). Catalysed by cysteine synthase: GZH47_11615, cysK (GZH47_15815), cysK (GZH47_22835), cysK (GZH47_23295).
- L-Serine <=> 5,10-Methylenetetrahydromethanopterin. L-Serine + 5,6,7,8-Tetrahydromethanopterin <=> 5,10-Methylenetetrahydromethanopterin + Glycine + H2O (R09099, EC 2.1.2.1). Catalysed by glycine hydroxymethyltransferase: GZH47_18070.
- 2-Phospho-D-glycerate <=> 3-Phospho-D-glycerate (R01518, EC 5.4.2.11, 5.4.2.12). Catalysed by 2,3-bisphosphoglycerate-dependent phosphoglycerate mutase: GZH47_01860, GZH47_12515; 2,3-bisphosphoglycerate-independent phosphoglycerate mutase: GZH47_14700.
- alpha-D-Glucose 6-phosphate <=> beta-D-Fructose 6-phosphate (R02740, EC 5.3.1.9). Catalysed by glucose-6-phosphate isomerase: GZH47_00755, GZH47_22285.
- Homogentisate <=> 4-Maleylacetoacetate. Homogentisate + Oxygen <=> 4-Maleylacetoacetate (R02519, EC 1.13.11.5). Catalysed by homogentisate 1,2-dioxygenase: GZH47_31210.
- 3-Fumarylpyruvate <=> Fumarate + Pyruvate. 3-Fumarylpyruvate + H2O <=> Fumarate + Pyruvate (R01085, EC 3.7.1.20). Catalysed by fumarylpyruvate hydrolase: GZH47_13175.
- 4-Hydroxybenzoate <=> Phenol. 4-Hydroxybenzoate <=> Phenol + CO2 (R01238, EC 4.1.1.61). Catalysed by flavin prenyltransferase: GZH47_04570.
- 2,3-Dihydroxytoluene <=> 2-Hydroxy-6-keto-2,4-heptadienoate. 2,3-Dihydroxytoluene + Oxygen <=> 2-Hydroxy-6-keto-2,4-heptadienoate (R04089, EC 1.13.11.2). Catalysed by catechol 2,3-dioxygenase: GZH47_20460.
- Formaldehyde <=> Formate. Formaldehyde + NAD+ + H2O <=> Formate + NADH + H+ (R00604, EC 1.2.1.46). Catalysed by glutathione-independent formaldehyde dehydrogenase: fdhA (GZH47_27985).
- S-(Hydroxymethyl)glutathione <=> S-Formylglutathione. S-(Hydroxymethyl)glutathione + NAD+ <=> S-Formylglutathione + NADH + H+ (R06983, EC 1.1.1.284). Catalysed by S-(hydroxymethyl)glutathione dehydrogenase / alcohol dehydrogenase: GZH47_00105.
- D-Gluconic acid <=> 6-Phospho-D-gluconate. ATP + D-Gluconic acid <=> ADP + 6-Phospho-D-gluconate (R01737, EC 2.7.1.12). Catalysed by gluconokinase: gntK (GZH47_22585).
- D-Gluconic acid <=> 2-Keto-D-gluconic acid. D-Gluconic acid + FAD <=> 2-Keto-D-gluconic acid + FADH2 (R01741, EC 1.1.99.3). Catalysed by gluconate 2-dehydrogenase alpha chain: GZH47_06185; gluconate 2-dehydrogenase gamma chain: GZH47_06190.
- 2-Dehydro-3-deoxy-D-gluconate <=> (4S)-4,6-Dihydroxy-2,5-dioxohexanoate. 2-Dehydro-3-deoxy-D-gluconate + NAD+ <=> (4S)-4,6-Dihydroxy-2,5-dioxohexanoate + NADH + H+ (R01542, EC 1.1.1.127). Catalysed by 2-dehydro-3-deoxy-D-gluconate 5-dehydrogenase: kduD (GZH47_23565).
- L-Aspartate 4-semialdehyde <=> (2S,4S)-4-Hydroxy-2,3,4,5-tetrahydrodipicolinate. L-Aspartate 4-semialdehyde + Pyruvate <=> (2S,4S)-4-Hydroxy-2,3,4,5-tetrahydrodipicolinate + H2O (R10147, EC 4.3.3.7). Catalysed by 4-hydroxy-tetrahydrodipicolinate synthase: dapA (GZH47_03630), dapA (GZH47_15305), GZH47_32070.
- 3-Hydroxypimeloyl-CoA <=> 3-Oxopimeloyl-CoA. 3-Hydroxypimeloyl-CoA + NAD+ <=> 3-Oxopimeloyl-CoA + NADH + H+ (R05305, EC 1.1.1.35). Catalysed by 3-hydroxyacyl-CoA dehydrogenase: GZH47_12475.
- 3-Oxopimeloyl-CoA <=> Glutaryl-CoA. 3-Oxopimeloyl-CoA + CoA <=> Glutaryl-CoA + Acetyl-CoA (R05586, EC 2.3.1.16). Catalysed by acetyl-CoA acyltransferase: GZH47_12470.
- Xanthine <=> Urate. Xanthine + NAD+ + H2O <=> Urate + NADH + H+ (R02103, EC 1.17.1.4). Catalysed by xanthine dehydrogenase molybdenum-binding subunit: pucD (GZH47_00540); xanthine dehydrogenase FAD-binding subunit: GZH47_00545; xanthine dehydrogenase iron-sulfur-binding subunit: GZH47_00535.
- Urate <=> 5-Hydroxyisourate. Urate + Oxygen + H2O <=> 5-Hydroxyisourate + Hydrogen peroxide (R02106, EC 1.7.3.3). Catalysed by urate oxidase / 2-oxo-4-hydroxy-4-carboxy-5-ureidoimidazoline decarboxylase: pucL (GZH47_00525).
- 5-Hydroxyisourate <=> 5-Hydroxy-2-oxo-4-ureido-2,5-dihydro-1H-imidazole-5-carboxylate. 5-Hydroxyisourate + H2O <=> 5-Hydroxy-2-oxo-4-ureido-2,5-dihydro-1H-imidazole-5-carboxylate (R06601, EC 3.5.2.17). Catalysed by 5-hydroxyisourate hydrolase: GZH47_00520.
- 5-Hydroxy-2-oxo-4-ureido-2,5-dihydro-1H-imidazole-5-carboxylate <=> (S)-Allantoin. 5-Hydroxy-2-oxo-4-ureido-2,5-dihydro-1H-imidazole-5-carboxylate <=> (S)-Allantoin + CO2 (R06604, EC 4.1.1.97). Catalysed by urate oxidase / 2-oxo-4-hydroxy-4-carboxy-5-ureidoimidazoline decarboxylase: pucL.
- (S)-Allantoin <=> Allantoate. (S)-Allantoin + H2O <=> Allantoate (R02425, EC 3.5.2.5). Catalysed by allantoinase: allB (GZH47_00515).
- Urea <=> HCO3- + Ammonia. Urea + 2 H2O <=> HCO3- + 2 Ammonia (R13420, EC 3.5.1.5). Catalysed by urease subunit alpha: ureC (GZH47_06730); urease subunit beta: ureB (GZH47_06735); urease subunit gamma: GZH47_06740.
- Ammonia <=> L-Glutamine. ATP + L-Glutamate + Ammonia <=> ADP + Orthophosphate + L-Glutamine (R00253, EC 6.3.1.2). Catalysed by glutamine synthetase: glnA (GZH47_07340), glnA (GZH47_29315).
- Allantoate <=> (S)-Ureidoglycine. Allantoate + H2O <=> (S)-Ureidoglycine + Ammonia + CO2 (R02423, EC 3.5.3.9). Catalysed by allantoate deiminase: GZH47_00510.
- 1,3,7-Trimethyluric acid <=> 3,6,8-Trimethylallantoin. 1,3,7-Trimethyluric acid + Oxygen + 2 H2O <=> 3,6,8-Trimethylallantoin + CO2 + Hydrogen peroxide (R07981, EC 1.7.3.3). Catalysed by urate oxidase / 2-oxo-4-hydroxy-4-carboxy-5-ureidoimidazoline decarboxylase: pucL.
- Acrylic acid <=> Acrylamide. Acrylic acid + Ammonia <=> Acrylamide + H2O (R05551, EC 3.5.1.4). Catalysed by amidase: GZH47_00585, GZH47_08720, GZH47_31000.
- 3'-Phosphoadenylyl sulfate <=> Adenylyl sulfate. 3'-Phosphoadenylyl sulfate + H2O <=> Adenylyl sulfate + Orthophosphate (R00508, EC 3.1.3.7). Catalysed by bifunctional oligoribonuclease and PAP phosphatase NrnA: GZH47_03690.
- O-Succinyl-L-homoserine + Hydrogen sulfide <=> L-Homocysteine + Succinate (R01288, EC 2.5.1.48). Catalysed by cystathionine gamma-synthase: GZH47_07440.
- Thiosulfate <=> Sulfite. Thiosulfate + Cyanide ion <=> Sulfite + Thiocyanate (R01931, EC 2.8.1.1). Catalysed by thiosulfate/3-mercaptopyruvate sulfurtransferase: GZH47_15605.
- D-Glucose 1-phosphate <=> UDP-glucose. UTP + D-Glucose 1-phosphate <=> Diphosphate + UDP-glucose (R00289, EC 2.7.7.9). Catalysed by UTP--glucose-1-phosphate uridylyltransferase: galU (GZH47_08380), galU (GZH47_12375), galU (GZH47_20620), galU (GZH47_28355).
- UDP-glucose <=> UDP-glucuronate. UDP-glucose + H2O + 2 NAD+ <=> UDP-glucuronate + 2 NADH + 2 H+ (R00286, EC 1.1.1.22). Catalysed by UDPglucose 6-dehydrogenase: GZH47_08330, GZH47_11455, GZH47_28360.
- Ethanol <=> Acetaldehyde. Ethanol + NADP+ <=> Acetaldehyde + NADPH + H+ (R00746, EC 1.1.1.2). Catalysed by alcohol dehydrogenase (NADP+): GZH47_31295, GZH47_32475.
- Ethanol <=> Acetaldehyde. Ethanol + NAD+ <=> Acetaldehyde + NADH + H+ (R00754, EC 1.1.1.1). Catalysed by S-(hydroxymethyl)glutathione dehydrogenase / alcohol dehydrogenase: GZH47_00105.
- D-Fructose 1-phosphate <=> Glycerone phosphate. D-Fructose 1-phosphate <=> Glycerone phosphate + D-Glyceraldehyde (R02568, EC 4.1.2.13). Catalysed by fructose-bisphosphate aldolase, class II: GZH47_15040, GZH47_24635.
- alpha-D-Glucose <=> beta-D-Glucose (R01602, EC 5.1.3.3). Catalysed by aldose 1-epimerase: GZH47_24985, GZH47_25905.
- beta-D-Glucose <=> D-Glucono-1,5-lactone. beta-D-Glucose + NAD+ <=> D-Glucono-1,5-lactone + NADH + H+ (R01520, EC 1.1.1.47). Catalysed by glucose 1-dehydrogenase: GZH47_21975, GZH47_21980, GZH47_22620.
- beta-D-Glucose <=> D-Glucono-1,5-lactone. beta-D-Glucose + NADP+ <=> D-Glucono-1,5-lactone + NADPH + H+ (R01521, EC 1.1.1.47). Catalysed by glucose 1-dehydrogenase: GZH47_21975, GZH47_21980, GZH47_22620.
- beta-D-Glucose <=> beta-D-Glucose 6-phosphate. ATP + beta-D-Glucose <=> ADP + beta-D-Glucose 6-phosphate (R01600, EC 2.7.1.2). Catalysed by glucokinase: GZH47_14765, GZH47_17795, GZH47_23400, GZH47_23835, GZH47_24610.
- alpha-D-Glucose <=> alpha-D-Glucose 6-phosphate. ATP + alpha-D-Glucose <=> ADP + alpha-D-Glucose 6-phosphate (R01786, EC 2.7.1.2). Catalysed by glucokinase: GZH47_14765, GZH47_17795, GZH47_23400, GZH47_23835, GZH47_24610.
- D-Glucose 1-phosphate <=> alpha-D-Glucose 6-phosphate (R00959, EC 5.4.2.2). Catalysed by phosphoglucomutase: GZH47_18305.
- Butanoyl-CoA <=> Crotonoyl-CoA. Butanoyl-CoA + NAD+ <=> Crotonoyl-CoA + NADH + H+ (R01171, EC 1.3.1.44). Catalysed by enoyl-[acyl-carrier protein] reductase / trans-2-enoyl-CoA reductase (NAD+): GZH47_25980.
- Butanoyl-CoA <=> Crotonoyl-CoA. Butanoyl-CoA + FAD <=> FADH2 + Crotonoyl-CoA (R01175, EC 1.3.8.1). Catalysed by butyryl-CoA dehydrogenase: GZH47_10885.
- myo-Inositol <=> 2,4,6/3,5-Pentahydroxycyclohexanone. myo-Inositol + NAD+ <=> 2,4,6/3,5-Pentahydroxycyclohexanone + NADH + H+ (R01183, EC 1.1.1.18). Catalysed by myo-inositol 2-dehydrogenase / D-chiro-inositol 1-dehydrogenase: GZH47_19320, GZH47_24780, GZH47_30900, GZH47_30955.
- D-Glucuronate <=> D-Fructuronate (R01482, EC 5.3.1.12). Catalysed by glucuronate isomerase: uxaC.
- Pyridoxine <=> Pyridoxal. Pyridoxine + NADP+ <=> Pyridoxal + NADPH + H+ (R01708, EC 1.1.1.65). Catalysed by pyridoxine 4-dehydrogenase: GZH47_08530.
- L-Homoserine <=> O-Phospho-L-homoserine. ATP + L-Homoserine <=> ADP + O-Phospho-L-homoserine (R01771, EC 2.7.1.39). Catalysed by homoserine kinase: GZH47_27580; homoserine kinase type II: GZH47_10750, GZH47_22905, GZH47_29645.
- O-Phospho-L-homoserine <=> L-Threonine. O-Phospho-L-homoserine + H2O <=> L-Threonine + Orthophosphate (R01466, EC 4.2.3.1). Catalysed by threonine synthase: thrC (GZH47_03350), GZH47_22000.
- L-Homoserine <=> L-Aspartate 4-semialdehyde. L-Homoserine + NAD+ <=> L-Aspartate 4-semialdehyde + NADH + H+ (R01773, EC 1.1.1.3). Catalysed by homoserine dehydrogenase: GZH47_27575.
- L-Homoserine <=> L-Aspartate 4-semialdehyde. L-Homoserine + NADP+ <=> L-Aspartate 4-semialdehyde + NADPH + H+ (R01775, EC 1.1.1.3). Catalysed by homoserine dehydrogenase: GZH47_27575.
- L-Homoserine <=> O-Succinyl-L-homoserine. Succinyl-CoA + L-Homoserine <=> CoA + O-Succinyl-L-homoserine (R01777, EC 2.3.1.46). Catalysed by homoserine O-succinyltransferase/O-acetyltransferase: metA (GZH47_07445).
- L-Rhamnose <=> L-Rhamnulose (R02437, EC 5.3.1.14). Catalysed by L-rhamnose isomerase: rhaA (GZH47_25670); L-rhamnose isomerase / sugar isomerase: rhaI (GZH47_09485).
- L-Rhamnulose <=> L-Rhamnulose 1-phosphate. ATP + L-Rhamnulose <=> ADP + L-Rhamnulose 1-phosphate (R03014, EC 2.7.1.5). Catalysed by rhamnulokinase: GZH47_25675.
- L-Rhamnonate <=> 2-Dehydro-3-deoxy-L-rhamnonate. L-Rhamnonate <=> 2-Dehydro-3-deoxy-L-rhamnonate + H2O (R03774, EC 4.2.1.90). Catalysed by L-rhamnonate dehydratase: GZH47_11185, GZH47_21300.
- LL-2,6-Diaminoheptanedioate <=> meso-2,6-Diaminoheptanedioate (R02735, EC 5.1.1.7). Catalysed by diaminopimelate epimerase: GZH47_28765.
- meso-2,6-Diaminoheptanedioate <=> L-Lysine. meso-2,6-Diaminoheptanedioate <=> L-Lysine + CO2 (R00451, EC 4.1.1.20). Catalysed by diaminopimelate decarboxylase: lysA (GZH47_04860).
- L-Fucose <=> L-Fuculose (R03163, EC 5.3.1.25, 5.3.1.3). Catalysed by L-fucose/D-arabinose isomerase: GZH47_06410.
- 2-Carboxy-2,5-dihydro-5-oxofuran-2-acetate <=> 2-Oxo-2,3-dihydrofuran-5-acetate. 2-Carboxy-2,5-dihydro-5-oxofuran-2-acetate <=> 2-Oxo-2,3-dihydrofuran-5-acetate + CO2 (R03470, EC 4.1.1.44). Catalysed by 4-carboxymuconolactone decarboxylase: GZH47_17005, GZH47_26875, GZH47_31290, GZH47_32470.
- D-Allose 6-phosphate <=> D-Allulose 6-phosphate (R09030, EC 5.3.1.6). Catalysed by ribose 5-phosphate isomerase B: rpiB.
- 7-Methyl-3-oxo-6-octenoyl-CoA <=> 5-Methylhex-4-enoyl-CoA + Acetyl-CoA. 7-Methyl-3-oxo-6-octenoyl-CoA + CoA <=> 5-Methylhex-4-enoyl-CoA + Acetyl-CoA (R08091, EC 2.3.1.16). Catalysed by acetyl-CoA acyltransferase: GZH47_12470.
- 5-Methyl-3-oxo-4-hexenoyl-CoA <=> 3-Methylcrotonyl-CoA. 5-Methyl-3-oxo-4-hexenoyl-CoA + CoA <=> 3-Methylcrotonyl-CoA + Acetyl-CoA (R08095, EC 2.3.1.16). Catalysed by acetyl-CoA acyltransferase: GZH47_12470.
- O-Phospho-L-serine <=> 3-Phosphonooxypyruvate. O-Phospho-L-serine + 2-Oxoglutarate <=> 3-Phosphonooxypyruvate + L-Glutamate (R04173, EC 2.6.1.52). Catalysed by phosphoserine aminotransferase: serC (GZH47_07335).
- 2,3,4,5-Tetrahydrodipicolinate <=> (2S,4S)-4-Hydroxy-2,3,4,5-tetrahydrodipicolinate. 2,3,4,5-Tetrahydrodipicolinate + NAD+ + H2O <=> (2S,4S)-4-Hydroxy-2,3,4,5-tetrahydrodipicolinate + NADH + H+ (R04198, EC 1.17.1.8). Catalysed by 4-hydroxy-tetrahydrodipicolinate reductase: GZH47_04420.
- 2,3,4,5-Tetrahydrodipicolinate <=> (2S,4S)-4-Hydroxy-2,3,4,5-tetrahydrodipicolinate. 2,3,4,5-Tetrahydrodipicolinate + NADP+ + H2O <=> (2S,4S)-4-Hydroxy-2,3,4,5-tetrahydrodipicolinate + NADPH + H+ (R04199, EC 1.17.1.8). Catalysed by 4-hydroxy-tetrahydrodipicolinate reductase: GZH47_04420.
- N-Succinyl-LL-2,6-diaminoheptanedioate <=> N-Succinyl-2-L-amino-6-oxoheptanedioate. N-Succinyl-LL-2,6-diaminoheptanedioate + 2-Oxoglutarate <=> N-Succinyl-2-L-amino-6-oxoheptanedioate + L-Glutamate (R04475, EC 2.6.1.17). Catalysed by acetylornithine/N-succinyldiaminopimelate aminotransferase: GZH47_18565.
- 3-Sulfocatechol <=> 2-Hydroxymuconate. 3-Sulfocatechol + Oxygen + H2O <=> 2-Hydroxymuconate + Sulfite (R07795, EC 1.13.11.2). Catalysed by catechol 2,3-dioxygenase: GZH47_20460.
- 1,2-Dichloroethane <=> 2-Chloroethanol. 1,2-Dichloroethane + H2O <=> 2-Chloroethanol + Hydrochloric acid (R05284, EC 3.8.1.5). Catalysed by haloalkane dehalogenase: GZH47_00125, GZH47_08950.
- Chloroacetaldehyde <=> Chloroacetic acid. Chloroacetaldehyde + NAD+ + H2O <=> Chloroacetic acid + NADH + H+ (R05286, EC 1.2.1.3). Catalysed by aldehyde dehydrogenase (NAD+): GZH47_23890.
- Chloroacetic acid <=> Glycolate. Chloroacetic acid + H2O <=> Glycolate + Hydrochloric acid (R05287, EC 3.8.1.2). Catalysed by 2-haloacid dehalogenase: GZH47_01805.
- trans-1,3-Dichloropropene <=> trans-3-Chloro-2-propene-1-ol. trans-1,3-Dichloropropene + H2O <=> trans-3-Chloro-2-propene-1-ol + Hydrochloric acid (R05367, EC 3.8.1.5). Catalysed by haloalkane dehalogenase: GZH47_00125, GZH47_08950.
- trans-3-Chloro-2-propene-1-ol <=> trans-3-Chloroallyl aldehyde. trans-3-Chloro-2-propene-1-ol + NAD+ <=> trans-3-Chloroallyl aldehyde + NADH + H+ (R05233, EC 1.1.1.1). Catalysed by S-(hydroxymethyl)glutathione dehydrogenase / alcohol dehydrogenase: GZH47_00105.
- trans-3-Chloroallyl aldehyde <=> trans-3-Chloroacrylic acid. trans-3-Chloroallyl aldehyde + H2O <=> trans-3-Chloroacrylic acid + 2 H+ (R05237, EC 1.2.1.3). Catalysed by aldehyde dehydrogenase (NAD+): GZH47_23890.
- cis-1,3-Dichloropropene <=> cis-3-Chloro-2-propene-1-ol. cis-1,3-Dichloropropene + H2O <=> cis-3-Chloro-2-propene-1-ol + Hydrochloric acid (R05368, EC 3.8.1.5). Catalysed by haloalkane dehalogenase: GZH47_00125, GZH47_08950.
- cis-3-Chloro-2-propene-1-ol <=> cis-3-Chloroallyl aldehyde. cis-3-Chloro-2-propene-1-ol + NAD+ <=> cis-3-Chloroallyl aldehyde + NADH + H+ (R05234, EC 1.1.1.1). Catalysed by S-(hydroxymethyl)glutathione dehydrogenase / alcohol dehydrogenase: GZH47_00105.
- cis-3-Chloroallyl aldehyde <=> cis-3-Chloroacrylic acid. cis-3-Chloroallyl aldehyde + H2O <=> cis-3-Chloroacrylic acid + 2 H+ (R05238, EC 1.2.1.3). Catalysed by aldehyde dehydrogenase (NAD+): GZH47_23890.
- 1,3,4,6-Tetrachloro-1,4-cyclohexadiene <=> 2,4,5-Trichloro-2,5-cyclohexadiene-1-ol. 1,3,4,6-Tetrachloro-1,4-cyclohexadiene + H2O <=> 2,4,5-Trichloro-2,5-cyclohexadiene-1-ol + Hydrochloric acid (R05369, EC 3.8.1.5). Catalysed by haloalkane dehalogenase: GZH47_00125, GZH47_08950.
- 2,4,5-Trichloro-2,5-cyclohexadiene-1-ol <=> 2,5-Dichloro-2,5-cyclohexadiene-1,4-diol. 2,4,5-Trichloro-2,5-cyclohexadiene-1-ol + H2O <=> 2,5-Dichloro-2,5-cyclohexadiene-1,4-diol + Hydrochloric acid (R05370, EC 3.8.1.5). Catalysed by haloalkane dehalogenase: GZH47_00125, GZH47_08950.
- 3-Vinylcatechol <=> 2-Hydroxy-6-oxoocta-2,4,7-trienoate. 3-Vinylcatechol + Oxygen <=> 2-Hydroxy-6-oxoocta-2,4,7-trienoate (R05404, EC 1.13.11.2). Catalysed by catechol 2,3-dioxygenase: GZH47_20460.
- Benzoylacetyl-CoA <=> Benzoyl-CoA. Benzoylacetyl-CoA + CoA <=> Benzoyl-CoA + Acetyl-CoA (R05506, EC 2.3.1.16). Catalysed by acetyl-CoA acyltransferase: GZH47_12470.
- 4-Chlorocatechol <=> 5-Chloro-2-hydroxymuconic semialdehyde. 4-Chlorocatechol + Oxygen <=> 5-Chloro-2-hydroxymuconic semialdehyde (R05406, EC 1.13.11.2). Catalysed by catechol 2,3-dioxygenase: GZH47_20460.
- Urea-1-carboxylate <=> CO2. Urea-1-carboxylate + H2O <=> 2 CO2 + 2 Ammonia (R00005, EC 3.5.1.54). Catalysed by allophanate hydrolase: GZH47_29970.
- D-Mannonate <=> 2-Dehydro-3-deoxy-D-gluconate. D-Mannonate <=> 2-Dehydro-3-deoxy-D-gluconate + H2O (R05606, EC 4.2.1.8). Catalysed by mannonate dehydratase: uxuA (GZH47_08705), GZH47_10300, uxuA (GZH47_21455); mannonate dehydratase: GZH47_02565, GZH47_20000, GZH47_21955.
- 4-Hydroxyphenacyl alcohol <=> 4-Hydroxybenzoate. 4-Hydroxyphenacyl alcohol + Oxygen <=> 4-Hydroxybenzoate + Formate (R01305, EC 1.13.11.41). Catalysed by 2,4'-dihydroxyacetophenone dioxygenase: GZH47_06555.
- 1-Hydroxymethylnaphthalene <=> 1-Naphthaldehyde. 1-Hydroxymethylnaphthalene + NAD+ <=> 1-Naphthaldehyde + NADH + H+ (R06917, EC 1.1.1.1). Catalysed by S-(hydroxymethyl)glutathione dehydrogenase / alcohol dehydrogenase: GZH47_00105.
- (2-Naphthyl)methanol <=> 2-Naphthaldehyde. (2-Naphthyl)methanol + NAD+ <=> 2-Naphthaldehyde + NADH + H+ (R06927, EC 1.1.1.1). Catalysed by S-(hydroxymethyl)glutathione dehydrogenase / alcohol dehydrogenase: GZH47_00105.
- 2-Phenylacetamide <=> Phenylacetic acid. 2-Phenylacetamide + H2O <=> Phenylacetic acid + Ammonia (R02540, EC 3.5.1.4). Catalysed by amidase: GZH47_00585, GZH47_08720, GZH47_31000.
- beta-1,2,3,4,5,6-Hexachlorocyclohexane <=> beta-2,3,4,5,6-Pentachlorocyclohexanol. beta-1,2,3,4,5,6-Hexachlorocyclohexane + H2O <=> beta-2,3,4,5,6-Pentachlorocyclohexanol + Hydrochloric acid (R07669, EC 3.8.1.5). Catalysed by haloalkane dehalogenase: GZH47_00125, GZH47_08950.
- beta-2,3,4,5,6-Pentachlorocyclohexanol <=> beta-2,3,5,6-Tetrachloro-1,4-cyclohexanediol. beta-2,3,4,5,6-Pentachlorocyclohexanol + H2O <=> beta-2,3,5,6-Tetrachloro-1,4-cyclohexanediol + Hydrochloric acid (R07670, EC 3.8.1.5). Catalysed by haloalkane dehalogenase: GZH47_00125, GZH47_08950.
- Benzamide <=> Benzoate. Benzamide + H2O <=> Benzoate + Ammonia (R05590, EC 3.5.1.4). Catalysed by amidase: GZH47_00585, GZH47_08720, GZH47_31000.
- 2,4-Diamino-6-nitrotoluene <=> 2,4-Diamino-6-hydroxylaminotoluene (R08034, EC 1.2.7.1). Catalysed by pyruvate ferredoxin oxidoreductase alpha subunit: GZH47_29660; pyruvate ferredoxin oxidoreductase gamma subunit: GZH47_29655.
- L-Fucose <=> L-Fucono-1,5-lactone. L-Fucose + NAD+ <=> L-Fucono-1,5-lactone + NADH + H+ (R08926, EC 1.1.1.122). Catalysed by D-threo-aldose 1-dehydrogenase: GZH47_01635.
- L-Fucono-1,5-lactone <=> L-Fuconate. L-Fucono-1,5-lactone + H2O <=> L-Fuconate (R10689, EC 3.1.1.120). Catalysed by L-fucono-1,5-lactonase: GZH47_26070.
- 1D-chiro-Inositol <=> 1-Keto-D-chiro-inositol. 1D-chiro-Inositol + NAD+ <=> 1-Keto-D-chiro-inositol + NADH + H+ (R09951, EC 1.1.1.369). Catalysed by myo-inositol 2-dehydrogenase / D-chiro-inositol 1-dehydrogenase: GZH47_19320, GZH47_24780, GZH47_30900, GZH47_30955.
- 1-Keto-D-chiro-inositol <=> 2,4,6/3,5-Pentahydroxycyclohexanone (R09952, EC 5.3.99.11). Catalysed by 2-keto-myo-inositol isomerase: GZH47_21090.
- scyllo-Inositol <=> 2,4,6/3,5-Pentahydroxycyclohexanone. scyllo-Inositol + NADP+ <=> 2,4,6/3,5-Pentahydroxycyclohexanone + NADPH + H+ (R09954, EC 1.1.1.-). Catalysed by scyllo-inositol 2-dehydrogenase (NADP+): GZH47_06625.
- Methanesulfonic acid <=> Sulfite. Methanesulfonic acid + Reduced FMN + Oxygen <=> FMN + Sulfite + H2O + Formaldehyde (R10206, EC 1.14.14.34, 1.14.14.5). Catalysed by FMN reductase: ssuE (GZH47_06885); alkanesulfonate monooxygenase: ssuD (GZH47_10400).
- Oxamate <=> Ammonia + Oxalate. Oxamate + H2O <=> Oxalate + Ammonia (R11617, EC 3.5.1.126). Catalysed by oxamate amidohydrolase: ggt (GZH47_00635).
- 3,24-Dioxocholest-4-en-26-oyl-CoA <=> 3-Oxochol-4-en-24-oyl-CoA. 3,24-Dioxocholest-4-en-26-oyl-CoA + CoA <=> 3-Oxochol-4-en-24-oyl-CoA + Propanoyl-CoA (R13467, EC 2.3.1.16). Catalysed by acetyl-CoA acyltransferase: GZH47_12470.
- 3,22-Dioxochol-4-en-24-oyl-CoA <=> 3-Oxopregnene-20-carboxyl-CoA. 3,22-Dioxochol-4-en-24-oyl-CoA + CoA <=> 3-Oxopregnene-20-carboxyl-CoA + Acetyl-CoA (R13471, EC 2.3.1.16). Catalysed by acetyl-CoA acyltransferase: GZH47_12470.
- 3-[(3aS,4S,5R,7aS)-5-Hydroxy-7a-methyl-1-oxooctahydro-1H-inden-4-yl]-3-oxopropanoyl-CoA <=> (3aS,4S,5R,7aS)-5-Hydroxy-7a-methyl-1-oxooctahydro-1H-indene-4-carboxyl-CoA + Acetyl-CoA. 3-[(3aS,4S,5R,7aS)-5-Hydroxy-7a-methyl-1-oxooctahydro-1H-inden-4-yl]-3-oxopropanoyl-CoA + CoA <=> (3aS,4S,5R,7aS)-5-Hydroxy-7a-methyl-1-oxooctahydro-1H-indene-4-carboxyl-CoA + Acetyl-CoA (R13479, EC 2.3.1.16). Catalysed by acetyl-CoA acyltransferase: GZH47_12470.
- 9-Carboxy-6-methyl-3,7-dioxononanoyl-CoA <=> 7-Carboxy-4-methyl-5-oxoheptanoyl-CoA. 9-Carboxy-6-methyl-3,7-dioxononanoyl-CoA + CoA <=> 7-Carboxy-4-methyl-5-oxoheptanoyl-CoA + Acetyl-CoA (R13483, EC 2.3.1.16). Catalysed by acetyl-CoA acyltransferase: GZH47_12470.
- Guanidine <=> Carboxyguanidine. ATP + Guanidine + HCO3- <=> ADP + Orthophosphate + Carboxyguanidine (R13626, EC 6.3.4.26). Catalysed by urea/guanidine carboxylase: uca (GZH47_29965).
- Carboxyguanidine <=> Urea-1-carboxylate. Carboxyguanidine + H2O <=> Urea-1-carboxylate + Ammonia (R13628, EC 3.5.1.140). Catalysed by carboxyguanidine deiminase: GZH47_29955; carboxyguanidine deiminase: GZH47_29960.

## Other genes on the map
- kduI (GZH47_23555): 5-dehydro-4-deoxy-D-glucuronate isomerase [K01815; EC 5.3.1.17]
- GZH47_27080: fucose isomerase [K02431; EC 5.1.3.29]
- GZH47_20555: cupin domain-containing protein [K26933; EC 4.2.99.25]

This pathway is Microbial metabolism in diverse environments - Paenibacillus rhizovicinus.
KEGG pathway prz01120

## Modules complete in this genome
- Formaldehyde assimilation, ribulose monophosphate pathway (M00345)
- Pentose phosphate pathway (Pentose phosphate cycle) (M00004)
- Pentose phosphate pathway, oxidative phase, glucose-6P => ribulose-5P (M00006)
- Pentose phosphate pathway, non-oxidative phase, fructose-6P => ribose-5P (M00007)
- Assimilatory sulfate reduction, sulfate => H2S (M00176)
- Galacturonate degradation, bacteria, galacturonate => pyruvate + glyceraldehyde-3P (M00631)
- Phosphate acetyltransferase-acetate kinase pathway, acetyl-CoA => acetate (M00579)
- Pentose phosphate pathway, archaea, fructose-6P => ribose-5P (M00580)
- CAM (Crassulacean acid metabolism), dark (M00168)
- Methylcitrate cycle (M00982)

## Related pathways
- Glycolysis / Gluconeogenesis; Citrate cycle (TCA cycle); Pentose phosphate pathway; Fructose and mannose metabolism; Ascorbate and aldarate metabolism; Purine metabolism; Glycine, serine and threonine metabolism; Lysine biosynthesis; Lysine degradation; Tyrosine metabolism; Phenylalanine metabolism; Chlorocyclohexane and chlorobenzene degradation; Benzoate degradation; Inositol phosphate metabolism; Pyruvate metabolism; Xylene degradation; Chloroalkane and chloroalkene degradation; Naphthalene degradation; Aminobenzoate degradation; Glyoxylate and dicarboxylate metabolism; Styrene degradation; Methane metabolism; Carbon fixation by Calvin cycle; Other carbon fixation pathways; Vitamin B6 metabolism; Nicotinate and nicotinamide metabolism; Atrazine degradation; Pinene, camphor and geraniol degradation; Nitrogen metabolism; Sulfur metabolism
